Glycerophospholipid metabolism in Fusobacterium nucleatum subsp. nucleatum
Subsystem of 76856.6 (emmamglass/PATHGENN), a genome-scale metabolic model of Fusobacterium nucleatum subsp. nucleatum. It holds 16 reactions and 19 genes.
The model file names no subsystems; reactions are grouped by the subsystem or pathway that their identifiers have in BiGG, VMH, KEGG or MetaCyc, so a group may be only a fragment of its pathway.
Identifiers like laj:A0128_11655 are KEGG genes, often of other species, which seem to stand in for this genome's matching genes.

1. Phsophatidyl-L-serine carboxy-lyase, EC 4.1.1.65
   ps_BS + H+ <-> Phosphatidylethanolamine + CO2  (cytosol)
   Genes: laj:A0128_11655 or lbl:LBL_1850 or fnu:FN0347

2. CTP:phosphatidate cytidyltransferase, EC 2.7.7.41
   CTP + 1,2-diacyl-sn-glycerol 3-phosphate <-> PPi + CDP-diacylglycerol  (cytosol)
   Genes: fnu:FN1325 or fnt:HMPREF0405_00473

3. CDPdiacylglycerol:sn-glycerol-3-phosphate 3-phosphatidyltransferase, EC 2.7.8.5
   Glycerol-3-phosphate + CDP-diacylglycerol <-> CMP + H+ + Phosphatidylglycerophosphate  (cytosol)
   Genes: fnu:FN1709 or fnu:FN1307

4. Phosphatidylglycerophosphate phosphohydrolase, EC 3.1.3.27
   Phosphatidylglycerophosphate + H2O <-> Phosphatidylglycerol + Phosphate  (cytosol)
   Genes: fnu:FN1930

5. cardiolipin synthase, EC 2.7.8.-
   2 Phosphatidylglycerol <-> Glycerol + Cardiolipin  (cytosol)
   Genes: fnu:FN0923

6. L-2-Lysophosphatidylethanolamine aldehydohydrolase, EC 3.1.1.5
   L-1-Lysophosphatidylethanolamine + H2O <-> Carboxylic acid + H+ + Glycerophosphoethanolamine  (cytosol)
   Genes: aym:YM304_37040

7. 1-Acyl-sn-glycero-3-phosphoethanolamine aldehydohydrolase, EC 3.1.1.5
   L-2-Lysophosphatidylethanolamine + H2O <-> Carboxylic acid + H+ + Glycerophosphoethanolamine  (cytosol)
   Genes: aym:YM304_37040

8. 2-Lysophosphatidylcholine Acylhydrolase, EC 3.1.1.5
   2-Lysolecithin + H2O <-> Carboxylic acid + H+ + Glycerophosphocholine  (cytosol)
   Genes: aym:YM304_37040

9. Sn-Glycero-3-Phosphocholine Glycerophosphohydrolase, EC 3.1.4.2, 3.1.4.46
   Glycerophosphocholine + H2O -> Choline + H+ + Glycerol-3-phosphate  (cytosol)
   Genes: fus:HMPREF0409_02049 or fnu:FN1891 or fnu:FN1908

10. 1.1.1.8-RXN, EC 1.1.1.94
   Glycerol-3-phosphate + NAD <-> Glycerone-phosphate + NADH + H+  (cytosol)
   Genes: fnu:FN0906

11. Glycerol-3-Phosphate Dehydrogenase (Nad(P)+)-(Nadp), EC 1.1.1.94
   NADP + Glycerol-3-phosphate <-> NADPH + H+ + Glycerone-phosphate  (cytosol)
   Genes: fnu:FN0906

12. RXN-6841, EC 1.1.5.3, 1.1.99.5
   FAD + Glycerol-3-phosphate <-> FADH2 + Glycerone-phosphate  (cytosol)
   Genes: fnu:FN0183

13. CTP:sn-glycerol-3-phosphate cytidylyltransferase, EC 2.7.7.39
   CTP + Glycerol-3-phosphate <-> CDPglycerol + PPi  (cytosol)
   Genes: fnu:FN0930

14. 2-Acyl-sn-glycero-3-phosphocholine acylhydrolase, EC 3.1.1.5
   3-Lysolecithin + H2O <-> H+ + Glycerophosphocholine + Fatty acid  (cytosol)
   Genes: aym:YM304_37040

15. Glycerophosphodiester phosphodiesterase (Glycerophosphoethanolamine), EC 3.1.4.2, 3.1.4.46
   Glycerophosphoethanolamine + H2O -> Aminoethanol + H+ + Glycerol-3-phosphate  (cytosol)
   Genes: fus:HMPREF0409_02049 or fnu:FN1891 or fnu:FN1908

16. Ethanolamine Ammonia-Lyase (Acetaldehyde-Forming), EC 4.3.1.7
   Aminoethanol -> NH3 + Acetaldehyde  (cytosol)
   Genes: fnu:FN0079 or fnu:FN0080 or fnu:FN0078

Genes: fnu:FN1930, laj:A0128_11655, lbl:LBL_1850, fnu:FN0347, fnu:FN0906, fnu:FN0183, fus:HMPREF0409_02049, fnu:FN1891, fnu:FN1908, fnu:FN0923, fnu:FN0079, fnu:FN0080, fnu:FN0078, fnu:FN1325, fnt:HMPREF0405_00473, fnu:FN0930, fnu:FN1709, fnu:FN1307, aym:YM304_37040